Methane metabolism in Gardnerella vaginalis
Subsystem of 2702.516 (emmamglass/bacterialvaginosis_interactions), a genome-scale metabolic model of Gardnerella vaginalis. It holds 3 reactions and 3 genes.
The model file names no subsystems; reactions are grouped by the subsystem or pathway that their identifiers have in BiGG, VMH, KEGG or MetaCyc, so a group may be only a fragment of its pathway.
Identifiers like cthm:CFE_0172 are KEGG genes, often of other species, which seem to stand in for this genome's matching genes.

1. carbon-monoxide,water:ferredoxin oxidoreductase (rxn33380_c), EC 1.2.7.4
   Reducedferredoxin + CO2 + 3 H+ <=> CO + Oxidizedferredoxin + H2O  (cytosol)
   Genes: cthm:CFE_0172

2. 5,10-methylenetetrahydromethanopterin:glycine hydroxymethyltransferase (rxn15964_c), EC 2.1.2.-, 2.1.2.1
   H4MPT + L-Serine <=> 5,10-Methylenetetrahydromethanopterin + H2O + Glycine  (cytosol)
   Genes: emt:CPZ25_004365

3. Fructose-Bisphosphate Aldolase, Putative (rxn31335_c), EC 4.1.2.13
   Glycerone-phosphate + Glyceraldehyde3-phosphate <=> D-fructose-1,6-bisphosphate  (cytosol)
   Genes: gva:HMPREF0424_0114

Genes: cthm:CFE_0172, emt:CPZ25_004365, gva:HMPREF0424_0114